A KEGG organism pathway
Organism: Erwinia amylovora CFBP1430 (Prokaryotes > Bacteria > Enterobacteria > Erwinia)
Genes are placed on KEGG's reference pathway by orthology. The organism may not use every step.

## Reaction sequence 1 (genes listed for only part of it)
(1) Acetyl-CoA + Oxaloacetate <=> Citrate. Citrate + CoA <=> Acetyl-CoA + H2O + Oxaloacetate (R00351, EC 2.3.3.1). Catalysed by citrate synthase: gltA (EAMY_1163).
(2) Citrate <=> cis-Aconitate. Citrate <=> cis-Aconitate + H2O (R01325, EC 4.2.1.3). Catalysed by aconitate hydratase: acnA (EAMY_1905); aconitate hydratase 2 / 2-methylisocitrate dehydratase: acnB (EAMY_2809).
(3) cis-Aconitate <=> Isocitrate. Isocitrate <=> cis-Aconitate + H2O (R01900, EC 4.2.1.3). Catalysed by aconitate hydratase: acnA; aconitate hydratase 2 / 2-methylisocitrate dehydratase: acnB.
(4) Isocitrate => Glyoxylate. Reaction R00479. No gene is listed for this step.
(5) Acetyl-CoA + Glyoxylate => (S)-Malate. Reaction R00472 or R00473 then R10612. No gene is listed for this step.
(6) (S)-Malate <=> Oxaloacetate. (S)-Malate + NAD+ <=> Oxaloacetate + NADH + H+ (R00342, EC 1.1.1.37). Catalysed by malate dehydrogenase: mdh (EAMY_0298).

## Further reactions
  Acetyl-CoA => Acetoacetyl-CoA. 2 Acetyl-CoA <=> CoA + Acetoacetyl-CoA (R00238, EC 2.3.1.9). Catalysed by acetyl-CoA C-acetyltransferase: vraB (EAMY_2827).
  2-Phosphoglycolate => Glycolate. 2-Phosphoglycolate + H2O <=> Glycolate + Orthophosphate (R01334, EC 3.1.3.18). Catalysed by phosphoglycolate phosphatase: gph (EAMY_3426).
  Hydrogen peroxide => Oxygen. 2 Hydrogen peroxide <=> Oxygen + 2 H2O (R00009, EC 1.11.1.6). Catalysed by catalase: katA (EAMY_1771).
  Glycine => L-Serine. 5,10-Methylenetetrahydrofolate + Glycine + H2O <=> Tetrahydrofolate + L-Serine (R00945, EC 2.1.2.1). Catalysed by glycine hydroxymethyltransferase: glyA (EAMY_2604).
  Hydroxypyruvate => D-Glycerate. D-Glycerate + NAD+ <=> Hydroxypyruvate + NADH + H+ (R01388, EC 1.1.1.81). Catalysed by glyoxylate/hydroxypyruvate/2-ketogluconate reductase: yiaE (EAMY_3667).
  Hydroxypyruvate => D-Glycerate. D-Glycerate + NADP+ <=> Hydroxypyruvate + NADPH + H+ (R01392, EC 1.1.1.79, 1.1.1.81). Catalysed by glyoxylate/hydroxypyruvate/2-ketogluconate reductase: yiaE.
  Glycine => Ammonia. Glycine + Tetrahydrofolate + NAD+ <=> 5,10-Methylenetetrahydrofolate + Ammonia + CO2 + NADH + H+ (R01221, EC 1.4.1.27). Catalysed by glycine cleavage system P protein (glycine dehydrogenase): gcvP (EAMY_0642); dihydrolipoyl dehydrogenase: lpdA (EAMY_2835); glycine cleavage system T protein (aminomethyltransferase): gcvT (EAMY_0640); glycine cleavage system H protein: gcvH (EAMY_0641).
  Glycolate <=> Glyoxylate. Glycolate + NADP+ <=> Glyoxylate + NADPH + H+ (R00465, EC 1.1.1.79). Catalysed by glyoxylate/hydroxypyruvate/2-ketogluconate reductase: yiaE.
  L-Glutamate => L-Glutamine. ATP + L-Glutamate + Ammonia <=> ADP + Orthophosphate + L-Glutamine (R00253, EC 6.3.1.2). Catalysed by glutamine synthetase: glnA (EAMY_0036).
  D-Glycerate => 2-Phospho-D-glycerate. D-Glycerate + ATP <=> 2-Phospho-D-glycerate + ADP (R08572, EC 2.7.1.165). Catalysed by glycerate 2-kinase: glxK (EAMY_0732).
  Acetate => Acetyl-CoA. ATP + Acetate + CoA <=> AMP + Diphosphate + Acetyl-CoA (R00235, EC 6.2.1.1). Catalysed by acetyl-CoA synthetase: acs (EAMY_3275).
  N-Formylderivatives => Formate. N-Formyl-L-glutamate + H2O <=> Formate + L-Glutamate (R00525, EC 3.5.1.68). Catalysed by N-formylglutamate deformylase: hutG (EAMY_1260).
  N-Formylderivatives => Formate. 10-Formyltetrahydrofolate + H2O <=> Formate + Tetrahydrofolate (R00944, EC 3.5.1.10). Catalysed by formyltetrahydrofolate deformylase: purU (EAMY_1965).

## Compounds on the reference map, across all species
Oxygen; CO2; Ammonia; Pyruvate; Acetyl-CoA; L-Glutamate; 2-Oxoglutarate; Hydrogen peroxide; Acetate; Oxaloacetate; Glycine; Succinate; Glyoxylate; Formate; L-Glutamine; L-Serine; Succinyl-CoA; Propanoyl-CoA; Glycerone phosphate; Butanoyl-CoA; (S)-Malate; Citrate; Glycolate; Hydroxypyruvate; 3-Phospho-D-glycerate; Oxalate; D-Glycerate; Glycolaldehyde; Isocitrate; Oxalyl-CoA; Acetoacetyl-CoA; cis-Aconitate; meso-Tartaric acid; 2-Phospho-D-glycerate; (S)-Methylmalonyl-CoA; Formyl-CoA; Crotonoyl-CoA; Pentanoyl-CoA; (R,R)-Tartaric acid; Dihydroxyfumarate; 2-Phosphoglycolate; 4-Hydroxy-2-oxoglutarate; 2-Hydroxy-3-oxopropanoate; D-Ribulose 1,5-bisphosphate; (R)-Methylmalonyl-CoA; Ethylene glycol; Mesaconate; 3-Ethylmalate; 3-Oxalomalate; 3-Propylmalate; Formyl phosphate; 2-Hydroxy-3-oxoadipate; 2-Hydroxy-3-oxosuccinate; trans-2,3-Epoxysuccinate; (R)-3-Hydroxybutanoyl-CoA; L-threo-3-Methylaspartate; L-Malyl-CoA; L-erythro-3-Methylmalyl-CoA; 2-Methylfumaryl-CoA; N-Formylderivatives; (2S)-Ethylmalonyl-CoA; (2S)-Methylsuccinyl-CoA; (2R)-Ethylmalonyl-CoA; D-Ribulose 1-phosphate

Name of this pathway: Glyoxylate and dicarboxylate metabolism - Erwinia amylovora CFBP1430
KEGG pathway eam00630
Class: Metabolism > Carbohydrate metabolism

## Modules complete in this genome
  Glycine cleavage system (M00621)

## Related pathways
  Glycolysis / Gluconeogenesis; Citrate cycle (TCA cycle); Pentose phosphate pathway; Ascorbate and aldarate metabolism; Fatty acid degradation; Purine metabolism; Alanine, aspartate and glutamate metabolism; Glycine, serine and threonine metabolism; Pyruvate metabolism; Vitamin B6 metabolism; Nitrogen metabolism
